A KEGG organism pathway
Organism: Geobacter sp. FeAm09 (Prokaryotes > Bacteria > Thermodesulfobacteriota > Geobacter)
Genes are placed on KEGG's reference pathway by orthology. The organism may not use every step.

[Reactions]
O-Phospho-4-hydroxy-L-threonine => 2-Amino-3-oxo-4-phosphonooxybutyrate. O-Phospho-4-hydroxy-L-threonine + NAD+ <=> 2-Amino-3-oxo-4-phosphonooxybutyrate + NADH + H+ (R05681, EC 1.1.1.262). Catalysed by 4-hydroxythreonine-4-phosphate dehydrogenase: pdxA (FO488_00645).
2-Amino-3-oxo-4-phosphonooxybutyrate => 3-Amino-2-oxopropyl phosphate. 2-Amino-3-oxo-4-phosphonooxybutyrate <=> 3-Amino-2-oxopropyl phosphate + CO2 (R07406, EC 1.1.1.262). Catalysed by 4-hydroxythreonine-4-phosphate dehydrogenase: pdxA.
3-Amino-2-oxopropyl phosphate => Pyridoxine phosphate. 3-Amino-2-oxopropyl phosphate + 1-Deoxy-D-xylulose 5-phosphate <=> Pyridoxine phosphate + Orthophosphate + 2 H2O (R05838, EC 2.6.99.2). Catalysed by pyridoxine 5-phosphate synthase: FO488_07835.
O-Phospho-4-hydroxy-L-threonine => 4-Hydroxy-L-threonine. O-Phospho-4-hydroxy-L-threonine + H2O <=> 4-Hydroxy-L-threonine + Orthophosphate (R05086, EC 4.2.3.1). Catalysed by threonine synthase: FO488_11815.

Name of this pathway: Vitamin B6 metabolism - Geobacter sp. FeAm09
KEGG pathway gef00750
Class: Metabolism > Metabolism of cofactors and vitamins
